One subsystem of Path2Models BMID000000142355, a genome-scale metabolic model of Faecalibacterium prausnitzii SL3/3: 8 reactions and 4 genes.
The model assigns no subsystems; reactions are grouped by the KEGG pathway of their KEGG reaction, so a group may be only a fragment of its pathway. Arrows are two-way because the pipeline did not curate directions.

- H(+) + ATP + flavin mononucleotide <=> diphosphate(3-) + FAD in the intracellular. ATP:FMN adenylyltransferase (EC 2.7.7.2), encoded by FPR_25850. KEGG R00161.
- 3 H2O + GTP <=> 2 H(+) + diphosphate(3-) + formate + 2,5-diamino-4-hydroxy-6-(5-phosphonatoribosylamino)pyrimidine(3-) in the intracellular. GTP 7,8-8,9-dihydrolase (diphosphate-forming) (EC 3.5.4.25), encoded by FPR_16310. KEGG R00425.
- H(+) + H2O + 2,5-diamino-4-hydroxy-6-(5-phosphonatoribosylamino)pyrimidine(3-) <=> NH4(+) + 5-amino-6-(5-phospho-D-ribosylamino)uracil in the intracellular. 2,5-Diamino-6-hydroxy-4-(5-phosphoribosylamino)-pyrimidine 2-aminohydrolase (EC 3.5.4.26), encoded by FPR_16330. KEGG R03459.
- H(+) + 5-amino-6-(5-phospho-D-ribosylamino)uracil + NADPH <=> 5-amino-6-(5-phospho-D-ribitylamino)uracil + NADP(+) in the intracellular. 5-amino-6-(5-phosphoribitylamino)uracil:NADP+ 1'-oxidoreductase (EC 1.1.1.193), encoded by FPR_16330. KEGG R03458.
- H(+) + 1-deoxy-L-glycero-tetrulose 4-phosphate + formate <=> D-ribulose 5-phosphate(2-) in the intracellular. D-ribulose 5-phosphate formate-lyase (L-3,4-dihydroxybutan-2-one 4-phosphate-forming) (EC 4.1.99.12), encoded by FPR_16310. KEGG R07281.
- H(+) + flavin mononucleotide + ADP <=> riboflavin + ATP in the intracellular. ATP:riboflavin 5'-phosphotransferase (EC 2.7.1.26), encoded by FPR_25850. KEGG R00549.
- H(+) + CDP + flavin mononucleotide <=> riboflavin + CTP(3-) in the intracellular. CTP:riboflavin 5'-phosphotransferase (EC 2.7.1.161), encoded by FPR_25850. KEGG R08574.
- H(+) + 6,7-dimethyl-8-(1-D-ribityl)lumazine + 2 H2O + phosphate <=> H(+) + 1-deoxy-L-glycero-tetrulose 4-phosphate + 5-amino-6-(D-ribitylamino)uracil in the intracellular. 5-amino-6-(D-ribitylamino)uracil butanedionetransferase (EC 2.5.1.78, 2.5.1.9), encoded by FPR_16300. KEGG R04457.

Subsystem: Riboflavin metabolism